LPL_AU3 (Devlin-Moyer/macaw): map04070
Organism: Lactiplantibacillus plantarum WCFS1
12 reactions and 6 genes.

- CTP C9H12N3O14P3 + H+ + 1,2-dioctadecanoyl-sn-glycerol 3-phosphate => Diphosphate + CDP-1,2-dioctadecanoylglycerol in the cytosol. CDP-diacylglycerol synthetase (n-C18:0) (EC 2.7.7.41), encoded by (lp_2279) or (lp_1380) or (lp_2050).
- 1,2-dihexadec-9-enoyl-sn-glycerol 3-phosphate + CTP C9H12N3O14P3 + H+ => CDP-1,2-dihexadec-9-enoylglycerol + Diphosphate in the cytosol. CDP-diacylglycerol synthetase (n-C16:1) (EC 2.7.7.41), encoded by (lp_2279) or (lp_1380) or (lp_2050).
- H2O + 1D-myo-Inositol 3-phosphate => Phosphate + Myo-Inositol in the cytosol. 1D-myo-Inositol 3-phosphate phosphohydrolase (EC 3.1.3.25), encoded by lp_2147.
- 1D-myo-Inositol 1-phosphate + H2O => Myo-Inositol + Phosphate in the cytosol. Myo-inositol 1-phosphatase (EC 3.1.3.25), encoded by lp_2147.
- Phosphatidic acid Hp specific + CTP C9H12N3O14P3 + H+ <=> CDP-Diacylglycerol Hp specific + Diphosphate in the cytosol. DASYN HP (EC 2.7.7.41), encoded by lp_2050.
- CTP C9H12N3O14P3 + 1,2-ditetradecanoyl-sn-glycerol 3-phosphate + H+ => CDP-1,2-ditetradecanoylglycerol + Diphosphate in the cytosol. CDP-diacylglycerol synthetase (n-C14:0) (EC 2.7.7.41), encoded by (lp_2279) or (lp_1380) or (lp_2050).
- CTP C9H12N3O14P3 + 1,2-ditetradec-7-enoyl-sn-glycerol 3-phosphate + H+ => CDP-1,2-ditetradec-7-enoylglycerol + Diphosphate in the cytosol. CDP-diacylglycerol synthetase (n-C14:1) (EC 2.7.7.41), encoded by lp_2050.
- H2O + 1D-myo-Inositol 4-phosphate => Myo-Inositol + Phosphate in the cytosol. 1D-myo-Inositol 4-phosphate phosphohydrolase (EC 3.1.3.25), encoded by lp_2147.
- H+ + 1,2-didodecanoyl-sn-glycerol 3-phosphate + CTP C9H12N3O14P3 => CDP-1,2-didodecanoylglycerol + Diphosphate in the cytosol. CDP-diacylglycerol synthetase (n-C12:0) (EC 2.7.7.41), encoded by (lp_2279) or (lp_1380) or (lp_2050).
- 1,2-Diacyl-sn-glycerol (dihexadecanoyl, n-C16:0) + ATP C10H12N5O13P3 => ADP C10H12N5O10P2 + 1,2-dihexadecanoyl-sn-glycerol 3-phosphate + H+ in the cytosol. Diacylglycerol kinase (n-C16:0) (EC 2.7.1.107), encoded by (lp_1968) or (lp_1150).
- CTP C9H12N3O14P3 + H+ + 1,2-dihexadecanoyl-sn-glycerol 3-phosphate => CDP-1,2-dihexadecanoylglycerol + Diphosphate in the cytosol. CDP-diacylglycerol synthetase (n-C16:0) (EC 2.7.7.41), encoded by (lp_2279) or (lp_1380) or (lp_2050).
- H+ + CTP C9H12N3O14P3 + 1,2-dioctadec-11-enoyl-sn-glycerol 3-phosphate => CDP-1,2-dioctadec-11-enoylglycerol + Diphosphate in the cytosol. CDP-diacylglycerol synthetase (n-C18:1) (EC 2.7.7.41), encoded by (lp_2279) or (lp_1380) or (lp_2050).